Nucleotide interconversion in Streptococcus mutans 15VF2
Subsystem of AGORA2 Streptococcus mutans 15VF2, a genome-scale metabolic model of Streptococcus mutans 15VF2, version 2.01. It holds 50 reactions and 43 genes.

- AMP + ATP <=> 2 ADP in the cytosol. Adenylate Kinase (EC 2.7.4.3), encoded by 857145.3.1191_17.peg.
- AMP + dTTP <=> ADP + dTDP in the cytosol. adenylate kinase (dTTP), encoded by 857145.3.1191_17.peg.
- AMP + GTP <=> ADP + GDP in the cytosol. Adentylate Kinase (GTP) (EC 2.7.4.10, 2.7.4.4), encoded by 857145.3.1191_17.peg.
- ATP => 3,5-cyclic AMP(1-) + Diphosphate in the cytosol. Adenylate Cyclase (EC 4.6.1.1), encoded by SMU40_RS00275 or SMU40_RS00275.
- Adenosine + ATP => ADP + AMP + H+ in the cytosol. Adenosine Kinase (EC 2.7.1.20, 2.7.1.74), encoded by WP_002310474.1 or SMU40_RS02265.
- ADPribose + H2O => AMP + 2 H+ + alpha-D-Ribose 5-phosphate in the cytosol. ADPribose Diphosphatase (EC 3.6.1.13), encoded by I6L88_RS01585 or SMU40_RS05320 or SMU40_RS03150.
- L-aspartate + GTP + IMP => N6-(1,2-Dicarboxyethyl)-AMP + GDP + 2 H+ + phosphate in the cytosol. Adenylosuccinate Synthase (EC 6.3.4.4), encoded by 857145.3.1620.peg.
- H2O + adenosine 3,5-bismonophosphate(4-) => AMP + phosphate in the cytosol. 3, 5-Bisphosphate Nucleotidase (EC 3.1.3.7, 3.1.3.97), no gene assigned.
- ATP + Ammonium + UTP => ADP + CTP + 2 H+ + phosphate in the cytosol. CTP Synthase (NH3) (EC 6.3.4.2), encoded by SMU40_RS08435 or (SMU40_RS02645 or WP_002277104.1).
- AMP + CTP <=> ADP + CDP in the cytosol. adenylate kinase (CTP), encoded by 857145.3.1191_17.peg.
- ATP + CMP <=> ADP + CDP in the cytosol. Cytidylate Kinase (CMP) (EC 2.7.4.14, 2.7.4.25), encoded by SMU40_RS06445 or cmk.
- CDP + Reduced thioredoxin => dCDP + H2O + Oxidized thioredoxin in the cytosol. Ribonucleoside-Diphosphate Reductase (CDP) (EC 1.17.4.1), encoded by SMU40_RS00890 and SMU40_RS08890 and SMU40_RS08900.
- AMP + dCTP <=> ADP + dCDP in the cytosol. adenylate kinase (dCTP), encoded by 857145.3.1191_17.peg.
- ATP + dCMP <=> ADP + dCDP in the cytosol. Cytidylate Kinase (dCMP) (EC 2.7.4.13, 2.7.4.14, 2.7.4.25), encoded by SMU40_RS06445 or cmk.
- CTP + Reduced thioredoxin => dCTP + H2O + Oxidized thioredoxin in the cytosol. ribonucleoside-triphosphate reductase (CTP) (EC 1.17.4.2), encoded by SMU40_RS06760.
- ATP + Cytidine => ADP + CMP + H+ in the cytosol. ATPcytidine 5-Phosphotransferase (EC 2.7.1.213, 2.7.1.48), encoded by SMU40_RS02045 or WP_002262709.1.
- Cytidine + GTP => CMP + GDP + H+ in the cytosol. cytidine kinase (GTP) (EC 2.7.1.213, 2.7.1.48), encoded by SMU40_RS02045 or WP_002262709.1.
- Cytidine + ITP(3-) => CMP + H+ + IDP(3-) in the cytosol. ITPcytidine 5-phosphotransferase (EC 2.7.4.14), encoded by cmk or SMU40_RS06445.
- Cytidine + UTP => CMP + H+ + UDP in the cytosol. UTPcytidine 5-phosphotransferase (EC 2.7.1.48), encoded by SMU40_RS02045 or WP_002262709.1.
- 2-deoxyadenosine + H2O + H+ => Deoxyinosine + Ammonium in the cytosol. Deoxyadenosine Deaminase (EC 3.5.4.4), encoded by WP_002276888.1 or SMU40_RS05075.
- ATP + dGMP <=> ADP + dGDP in the cytosol. Deoxyguanylate Kinase (dGMP:ATP) (EC 2.7.4.12, 2.7.4.13, 2.7.4.8), encoded by (gmk or SMU40_RS01725) or (SMU40_RS01725 or gmk).
- AMP + dGTP <=> ADP + dGDP in the cytosol. adenylate kinase (dGTP), encoded by 857145.3.1191_17.peg.
- ATP + Deoxyuridine => ADP + dUMP + H+ in the cytosol. Deoxyuridine Kinase (ATP:Deoxyuridine) (EC 2.7.1.145, 2.7.1.21), encoded by I6L88_RS03990 or SMU40_RS03855.
- dUMP + 5,10-Methylenetetrahydrofolate => 7,8-Dihydrofolate + dTMP in the cytosol. Thymidylate Synthase (EC 2.1.1.45), encoded by 857145.3.138_20.peg.
- ATP + dTMP => ADP + dTDP in the cytosol. DTMP Kinase (EC 2.7.4.12, 2.7.4.13, 2.7.4.9), encoded by SMU40_RS04625 or tmk.
- ATP + dUMP <=> ADP + dUDP in the cytosol. ATP:dUMP Phosphotransferase (EC 3.2.1.18), encoded by (gmk or SMU40_RS01725) or tmk.
- AMP + dUTP <=> ADP + dUDP in the cytosol. adenylate kinase (dUTP), encoded by 857145.3.1191_17.peg.
- Deoxyuridine + phosphate <=> 2-Deoxy-D-ribose 1-phosphate + uracil in the cytosol. Deoxyuridine Phosphorylase (EC 2.4.2.1, 2.4.2.2, 2.4.2.3, 2.4.2.4), encoded by (SMU40_RS04780 or SMU40_RS04770) or (SMU40_RS05685 or WP_002268747.1) or (WP_002265569.1 or deoD).
- H2O + IMP + NAD+ => H+ + NADH + Xanthosine 5-phosphate in the cytosol. IMP Dehydrogenase (EC 1.1.1.205), encoded by 857145.3.1141_19.peg.
- ATP + L-glutamine + H2O + Xanthosine 5-phosphate => AMP + L-glutamate + GMP + 2 H+ + Diphosphate in the cytosol. GMP Synthase (EC 6.3.5.2), encoded by 857145.3.1276_17.peg.
- ATP + GMP <=> ADP + GDP in the cytosol. Guanylate Kinase (GMP:ATP) (EC 2.7.4.8), encoded by (SMU40_RS01725 or gmk) or (SMU40_RS01725 or gmk).
- dATP + GMP <=> dADP + GDP in the cytosol. guanylate kinase (GMPdATP) (EC 2.7.4.8), encoded by SMU40_RS01725 or gmk.
- AMP + dATP <=> ADP + dADP in the cytosol. adenylate kinase (dATP), encoded by 857145.3.1191_17.peg.
- ATP + dAMP(2-) <=> ADP + dADP in the cytosol. ATP:AMP Phosphotransferase Ec:2.7.4.11, encoded by SMU40_RS03515 or I6L88_RS07980.
- H2O + Inosine => Hypoxanthine + D-ribose in the cytosol. Inosine hydrolase (EC 3.2.2.8), encoded by WP_002272724.1.
- ATP + Nucleoside phosphate <=> ADP + Nucleoside diphosphate in the cytosol. ATP:nucleoside-phosphate phosphotransferase, encoded by gmk or SMU40_RS01725.
- Adenosine + phosphate <=> Adenine + alpha-D-Ribose 1-phosphate in the cytosol. Purine-Nucleoside Phosphorylase (Adenosine) (EC 2.4.2.1), encoded by (SMU40_RS04780 or SMU40_RS04770) or (deoD or WP_002265569.1).
- phosphate + xanthosine <=> alpha-D-Ribose 1-phosphate + Xanthine in the cytosol. Purine-Nucleoside Phosphorylase (Xanthosine) (EC 2.4.2.-, 2.4.2.1), encoded by (SMU40_RS04770 or SMU40_RS04780) or (deoD or WP_002265569.1).
- ADP + Reduced thioredoxin => dADP + H2O + Oxidized thioredoxin in the cytosol. Ribonucleoside-Diphosphate Reductase (ADP) (EC 1.17.4.1), encoded by SMU40_RS08890 and SMU40_RS00890 and SMU40_RS08900.
- GDP + Reduced thioredoxin => dGDP + H2O + Oxidized thioredoxin in the cytosol. Ribonucleoside-Diphosphate Reductase (GDP) (EC 1.17.4.1), encoded by SMU40_RS00890 and SMU40_RS08890 and SMU40_RS08900.
- Reduced thioredoxin + UDP => dUDP + H2O + Oxidized thioredoxin in the cytosol. Ribonucleoside-Diphosphate Reductase (UDP) (EC 1.17.4.1), encoded by SMU40_RS08890 and SMU40_RS00890 and SMU40_RS08900.
- ATP + Reduced thioredoxin => dATP + H2O + Oxidized thioredoxin in the cytosol. ribonucleoside-triphosphate reductase (ATP) (EC 1.17.4.2), encoded by SMU40_RS06760.
- GTP + Reduced thioredoxin => dGTP + H2O + Oxidized thioredoxin in the cytosol. ribonucleoside-triphosphate reductase (GTP) (EC 1.17.4.2), encoded by SMU40_RS06760.
- dGTP + H2O => Deoxyguanosine + triphosphate(5-) in the cytosol. Nucleoside triphosphate tripolyhydrolase (EC 3.1.5.1), encoded by SMU40_RS04440 or WP_002276941.1.
- AMP + triphosphate(5-) <=> ADP + Diphosphate in the cytosol. adenylate kinase (Inorganic triphosphate) (EC 2.7.4.3), encoded by I6L88_RS07980 or SMU40_RS03515.
- Reduced thioredoxin + UTP => dUTP + H2O + Oxidized thioredoxin in the cytosol. ribonucleoside-triphosphate reductase (UTP) (EC 1.17.4.2), encoded by SMU40_RS06760.
- ATP + Thymidine => ADP + dTMP + H+ in the cytosol. Thymidine Kinase (ATP:Thymidine) (EC 2.7.1.145, 2.7.1.21), encoded by I6L88_RS03990 or SMU40_RS03855.
- ATP + UMP <=> ADP + UDP in the cytosol. UMP Kinase (EC 2.7.4.14, 2.7.4.22, 2.7.4.4), encoded by (SMU40_RS03515 or I6L88_RS07980) or (gmk or SMU40_RS01725).
- AMP + UTP <=> ADP + UDP in the cytosol. Uridine triphosphate:AMP phosphotransferase (EC 2.7.4.10), encoded by 857145.3.1191_17.peg.
- Guanosine + H2O + H+ <=> Ammonium + xanthosine in the cytosol. Guanosine Aminohydrolase (EC 3.5.4.15), encoded by SMU40_RS04920 or WP_002276906.1.

Genes: 857145.3.1191_17.peg, I6L88_RS07980, SMU40_RS03515, SMU40_RS00275, WP_002310474.1, SMU40_RS02265, I6L88_RS01585, SMU40_RS05320, SMU40_RS03150, 857145.3.1620.peg, SMU40_RS08435, SMU40_RS02645, WP_002277104.1, SMU40_RS02045, WP_002262709.1, cmk, SMU40_RS06445, WP_002276888.1, SMU40_RS05075, gmk, SMU40_RS01725, SMU40_RS04625, tmk, I6L88_RS03990, SMU40_RS03855, SMU40_RS04780, SMU40_RS04770, SMU40_RS05685, WP_002268747.1, WP_002265569.1, deoD, 857145.3.1276_17.peg, 857145.3.1141_19.peg, WP_002272724.1, SMU40_RS04440, WP_002276941.1, SMU40_RS08890, SMU40_RS00890, SMU40_RS08900, SMU40_RS06760, 857145.3.138_20.peg, SMU40_RS04920, WP_002276906.1